Phospholipid Biosynthesis CL(14:0/16:0/14:0/16:1(9Z)) (SMP0593143)

Organism: Escherichia coli (strain B / BL21-DE3)
Category: Metabolite Pathway / Metabolic

Summary
Phospholipids are membrane components in E. coli. The major phospholipids of E. coli are phosphatidylethanolamine, phosphatidylglycerol, and cardiolipin. All phospholipids contain sn-glycerol-3-phosphate esterified with fatty acids at the sn-1 and sn-2 positions. The reaction starts from a glycerone phosphate (dihydroxyacetone phosphate) produced in glycolysis. The glycerone phosphate is transformed into an sn-glycerol 3-phosphate (glycerol 3 phosphate) by NADPH-driven glycerol-3-phosphate dehydrogenase. sn-Glycerol 3-phosphate is transformed to a 1-acyl-sn-glycerol 3-phosphate (lysophosphatidic acid). This can be achieved by an sn-glycerol-3-phosphate acyltransferase that interacts either with a long-chain acyl-CoA or with an acyl-[acp]. The 1-acyl-sn-glycerol 3-phosphate is transformed into a 1,2-diacyl-sn-glycerol 3-phosphate (phosphatidic acid) through a 1-acylglycerol-3-phosphate O-acyltransferase. This compound is then converted into a CPD-diacylglycerol through a CTP phosphatidate cytididyltransferase. CPD-diacylglycerol can be transformed either into an L-1-phosphatidylserine or an L-1-phosphatidylglycerol-phosphate through a phosphatidylserine synthase or a phosphatidylglycerophosphate synthase, respectively. The L-1-phosphatidylserine transforms into L-1-phosphatidylethanolamine through a phosphatidylserine decarboxylase. On the other hand, L-1-phosphatidylglycerol-phosphate gets transformed into an L-1-phosphatidyl-glycerol through a phosphatidylglycerophosphatase. These 2 products combine to produce a cardiolipin and an ethanolamine. The L-1 phosphatidyl-glycerol can also interact with cardiolipin synthase resulting in a glycerol and a cardiolipin.

References
PMID 8041620, PMID 9278503, PMID 16738553, PMID 10074094, PMID 6251087, PMID 6997313, PMID 1557036, PMID 2995358, PMID 2002065, PMID 9205837, PMID 3042771, PMID 7610040, PMID 3003065, PMID 8195097, PMID 9097040, PMID 2846511, PMID 8940025